Pathway: Pyruvate metabolism - Pseudoalteromonas sp. CuT4-3
KEGG pathway pscu00620
Organism: Pseudoalteromonas sp. CuT4-3 (Prokaryotes > Bacteria > other Gammaproteobacteria > Pseudoalteromonas)
Derived from the reference map by orthology, which does not show that the pathway is active here.
Only part of this genome's gene assignments is listed here.
Class: Metabolism > Carbohydrate metabolism

Reactions:
Pyruvate + Thiamin diphosphate => 2-(alpha-Hydroxyethyl)thiamine diphosphate. Pyruvate + Thiamin diphosphate <=> 2-(alpha-Hydroxyethyl)thiamine diphosphate + CO2 (R00014, EC 1.2.4.1). Catalysed by pyruvate dehydrogenase E1 component: aceE (VOI46_14485).
2-(alpha-Hydroxyethyl)thiamine diphosphate + Enzyme N6-(lipoyl)lysine <=> [Dihydrolipoyllysine-residue acetyltransferase] S-acetyldihydrolipoyllysine + Thiamin diphosphate (R03270, EC 1.2.4.1). Catalysed by pyruvate dehydrogenase E1 component: aceE.
Enzyme N6-(dihydrolipoyl)lysine <=> Enzyme N6-(lipoyl)lysine. Enzyme N6-(dihydrolipoyl)lysine + NAD+ <=> Enzyme N6-(lipoyl)lysine + NADH + H+ (R07618, EC 1.8.1.4). Catalysed by dihydrolipoyl dehydrogenase: lpdA (VOI46_14475).
Phosphoenolpyruvate => Pyruvate. ATP + Pyruvate <=> ADP + Phosphoenolpyruvate (R00200, EC 2.7.1.40). Catalysed by pyruvate kinase: pyk (VOI46_07420).
Acetate <=> Acetyl adenylate. ATP + Acetate <=> Diphosphate + Acetyl adenylate (R00316, EC 6.2.1.1). Catalysed by acetyl-CoA synthetase: acs (VOI46_12570).
Acetyl adenylate <=> Acetyl-CoA. Acetyl adenylate + CoA <=> AMP + Acetyl-CoA (R00236, EC 6.2.1.1). Catalysed by acetyl-CoA synthetase: acs.
Acetyl-CoA => Malonyl-CoA. ATP + Acetyl-CoA + HCO3- <=> ADP + Orthophosphate + Malonyl-CoA (R00742, EC 6.4.1.2). Catalysed by acetyl-CoA carboxylase, biotin carboxylase subunit: accC (VOI46_15155).
Phosphoenolpyruvate => Pyruvate. Nucleoside triphosphate + Pyruvate <=> NDP + Phosphoenolpyruvate (R02320, EC 2.7.1.40). Catalysed by pyruvate kinase: pyk.
Oxaloacetate => Pyruvate. Oxaloacetate + 2 Sodium cation <=> Pyruvate + CO2 + 2 Sodium cation (R12212, EC 7.2.4.2). Catalysed by carboxybiotin decarboxylase: VOI46_03085.
